Isoprenoid Biosynthesis in Geobacter sulfurreducens PCA
Subsystem of Geobacter sulfurreducens PCA SEED model (ModelSEED/ProjectNotebooks), a genome-scale metabolic model of Geobacter sulfurreducens PCA. It holds 3 reactions and 2 genes.

1. MECDPDH
   NADH + H+ + 2-C-methyl-D-erythritol2-4-cyclodiphosphate -> H2O + NAD + 1-Hydroxy-2-methyl-2-butenyl 4-diphosphate  (cytosol)
   Genes: peg.1448

2. 1-hydroxy-2-methyl-2-(E)-butenyl 4-diphosphate reductase (ipdp), EC 1.17.1.2
   NADH + H+ + 1-Hydroxy-2-methyl-2-butenyl 4-diphosphate -> H2O + NAD + Isopentenyldiphosphate  (cytosol)
   Genes: peg.2587

3. 1-hydroxy-2-methyl-2-(E)-butenyl 4-diphosphate reductase (dmpp), EC 1.17.1.2
   NADH + H+ + 1-Hydroxy-2-methyl-2-butenyl 4-diphosphate -> H2O + NAD + DMAPP  (cytosol)
   Genes: peg.2587